Model Exported from COBRA Toolbox (hongzhonglu/yeast_GEM_multi_omics_analysis): Glycerolipid metabolism
Organism: Saccharomyces cerevisiae S288C
145 reactions and 24 genes.

1. alcohol dehydrogenase (glycerol, NADP)
   D-glyceraldehyde + H+ + NADPH -> glycerol + NADP(+)  (cytoplasm)
   Genes: YPR1 [YDR368W] or GRE3 [YHR104W]

2. dihydroxyacetone kinase
   ATP + glycerone -> ADP + dihydroxyacetone phosphate + H+  (cytoplasm)
   Genes: DAK2 [YFL053W] or DAK1 [YML070W]

3. glycerol-3-phosphatase
   glycerol 3-phosphate + H2O -> glycerol + phosphate  (cytoplasm)
   Genes: GPP2 [YER062C] or GPP1 [YIL053W]

4. glycerol-3-phosphate acyltransferase (16:0), ER membrane
   2 H+ + palmitoyl-CoA + glycerol 3-phosphate -> coenzyme A + 1-acyl-sn-glycerol 3-phosphate (16:0)  (cytoplasm)
   Genes: SCT1 [YBL011W] or GPT2 [YKR067W]
   Note: model.S(1281,1000) curated (PR #222)

5. 1-acyl-sn-glycerol-3-phosphate acyltransferase (1-16:0, 2-16:1), ER membrane
   palmitoleoyl-CoA(4-) + 1-acyl-sn-glycerol 3-phosphate (16:0) -> coenzyme A + phosphatidate (1-16:0, 2-16:1)  (cytoplasm)
   Genes: ALE1 [YOR175C]

6. PA phosphatase (1-16:0, 2-16:1), ER membrane
   H2O + phosphatidate (1-16:0, 2-16:1) -> 2 H+ + phosphate + diglyceride (1-16:0, 2-16:1)  (cytoplasm)
   Genes: PAH1 [YMR165C]
   Note: model.S(1281,1036) curated (PR #222)

7. 1-acyl-sn-glycerol-3-phosphate acyltransferase (1-16:0, 2-18:1), ER membrane
   oleoyl-CoA + 1-acyl-sn-glycerol 3-phosphate (16:0) -> coenzyme A + phosphatidate (1-16:0, 2-18:1)  (cytoplasm)
   Genes: SLC1 [YDL052C] or ALE1 [YOR175C]

8. glycerol-3-phosphate acyltransferase (16:1), ER membrane
   2 H+ + palmitoleoyl-CoA(4-) + glycerol 3-phosphate -> coenzyme A + 1-acyl-sn-glycerol 3-phosphate (16:1)  (cytoplasm)
   Genes: SCT1 [YBL011W] or GPT2 [YKR067W]
   Note: model.S(1281,1001) curated (PR #222)

9. 1-acyl-sn-glycerol-3-phosphate acyltransferase (1-16:1, 2-16:1), ER membrane
   palmitoleoyl-CoA(4-) + 1-acyl-sn-glycerol 3-phosphate (16:1) -> coenzyme A + phosphatidate (1-16:1, 2-16:1)  (cytoplasm)
   Genes: ALE1 [YOR175C]

10. PA phosphatase (1-16:1, 2-16:1), ER membrane
   H2O + phosphatidate (1-16:1, 2-16:1) -> 2 H+ + phosphate + diglyceride (1-16:1, 2-16:1)  (cytoplasm)
   Genes: PAH1 [YMR165C]
   Note: model.S(1281,1038) curated (PR #222)

11. diacylglycerol acyltransferase (1-16:1, 2-16:1, 3-16:1), ER membrane
   palmitoleoyl-CoA(4-) + diglyceride (1-16:1, 2-16:1) -> coenzyme A + triglyceride (1-16:1, 2-16:1, 3-16:1)  (cytoplasm)
   Genes: ARE1 [YCR048W] or ARE2 [YNR019W] or DGA1 [YOR245C]

12. PE (1-16:1, 2-16:1) diacylglycerol (1-16:1, 2-16:1) acyltransferase, ER membrane
   diglyceride (1-16:1, 2-16:1) + phosphatidylethanolamine (1-16:1, 2-16:1) <-> triglyceride (1-16:1, 2-16:1, 3-16:1) + 1-acylglycerophosphoethanolamine (16:1)  (cytoplasm)
   Genes: LRO1 [YNR008W]

13. diacylglycerol acyltransferase (1-16:1, 2-16:1, 3-18:0), ER membrane
   stearoyl-CoA + diglyceride (1-16:1, 2-16:1) -> coenzyme A + triglyceride (1-16:1, 2-16:1, 3-18:0)  (cytoplasm)
   Genes: ARE1 [YCR048W] or ARE2 [YNR019W] or DGA1 [YOR245C]

14. PC (1-16:1, 2-18:1) diacylglycerol (1-16:1, 2-16:1) acyltransferase, ER membrane
   diglyceride (1-16:1, 2-16:1) + phosphatidylcholine (1-16:1, 2-18:1) <-> triglyceride (1-16:1, 2-16:1, 3-18:1) + 1-acylglycerophosphocholine (16:1)  (cytoplasm)
   Genes: LRO1 [YNR008W]

15. 1-acyl-sn-glycerol-3-phosphate acyltransferase (1-16:1, 2-18:1), ER membrane
   oleoyl-CoA + 1-acyl-sn-glycerol 3-phosphate (16:1) -> coenzyme A + phosphatidate (1-16:1, 2-18:1)  (cytoplasm)
   Genes: SLC1 [YDL052C] or ALE1 [YOR175C]

16. glycerol-3-phosphate acyltransferase (18:0), ER membrane
   2 H+ + stearoyl-CoA + glycerol 3-phosphate -> coenzyme A + 1-acyl-sn-glycerol 3-phosphate (18:0)  (cytoplasm)
   Genes: GPT2 [YKR067W]
   Note: model.S(1281,1002) curated (PR #222)

17. 1-acyl-sn-glycerol-3-phosphate acyltransferase (1-18:0, 2-16:1), ER membrane
   palmitoleoyl-CoA(4-) + 1-acyl-sn-glycerol 3-phosphate (18:0) -> coenzyme A + phosphatidate (1-18:0, 2-16:1)  (cytoplasm)
   Genes: ALE1 [YOR175C]

18. PA phosphatase (1-18:0, 2-16:1), ER membrane
   H2O + phosphatidate (1-18:0, 2-16:1) -> 2 H+ + phosphate + diglyceride (1-18:0, 2-16:1)  (cytoplasm)
   Genes: PAH1 [YMR165C]
   Note: model.S(1281,1040) curated (PR #222)

19. diacylglycerol acyltransferase (1-18:0, 2-16:1, 3-16:0), ER membrane
   palmitoyl-CoA + diglyceride (1-18:0, 2-16:1) -> coenzyme A + triglyceride (1-18:0, 2-16:1, 3-16:0)  (cytoplasm)
   Genes: ARE1 [YCR048W] or ARE2 [YNR019W] or DGA1 [YOR245C]

20. PE (1-18:1, 2-16:1) diacylglycerol (1-18:0, 2-16:1) acyltransferase, ER membrane
   diglyceride (1-18:0, 2-16:1) + phosphatidylethanolamine (1-18:1, 2-16:1) <-> triglyceride (1-18:0, 2-16:1, 3-16:1) + 1-acylglycerophosphoethanolamine (18:1)  (cytoplasm)
   Genes: LRO1 [YNR008W]

21. PE (1-18:1, 2-18:1) diacylglycerol (1-16:1, 2-18:1) acyltransferase, ER membrane
   diglyceride (1-16:1, 2-18:1) + phosphatidylethanolamine (1-18:1, 2-18:1) <-> triglyceride (1-16:1, 2-18:1, 3-18:1) + 1-acylglycerophosphoethanolamine (18:1)  (cytoplasm)
   Genes: LRO1 [YNR008W]

22. 1-acyl-sn-glycerol-3-phosphate acyltransferase (1-18:0, 2-18:1), ER membrane
   oleoyl-CoA + 1-acyl-sn-glycerol 3-phosphate (18:0) -> coenzyme A + phosphatidate (1-18:0, 2-18:1)  (cytoplasm)
   Genes: SLC1 [YDL052C] or ALE1 [YOR175C]

23. glycerol-3-phosphate acyltransferase (18:1), ER membrane
   2 H+ + oleoyl-CoA + glycerol 3-phosphate -> coenzyme A + 1-acyl-sn-glycerol 3-phosphate (18:1)  (cytoplasm)
   Genes: GPT2 [YKR067W]
   Note: model.S(1281,1003) curated (PR #222)

24. 1-acyl-sn-glycerol-3-phosphate acyltransferase (1-18:1, 2-16:1), ER membrane
   palmitoleoyl-CoA(4-) + 1-acyl-sn-glycerol 3-phosphate (18:1) -> coenzyme A + phosphatidate (1-18:1, 2-16:1)  (cytoplasm)
   Genes: ALE1 [YOR175C]

25. 1-acyl-sn-glycerol-3-phosphate acyltransferase (1-18:1, 2-18:1), ER membrane
   oleoyl-CoA + 1-acyl-sn-glycerol 3-phosphate (18:1) -> coenzyme A + phosphatidate (1-18:1, 2-18:1)  (cytoplasm)
   Genes: SLC1 [YDL052C] or ALE1 [YOR175C]

26. dihydroxyacetone phosphate acyltransferase (16:0), ER membrane
   2 H+ + palmitoyl-CoA + dihydroxyacetone phosphate -> coenzyme A + acylglycerone phosphate (16:0)  (cytoplasm)
   Genes: SCT1 [YBL011W] or GPT2 [YKR067W]
   Note: model.S(1281,1004) curated (PR #222)

27. dihydroxyacetone phosphate acyltransferase (16:1), ER membrane
   2 H+ + palmitoleoyl-CoA(4-) + dihydroxyacetone phosphate -> coenzyme A + acylglycerone phosphate (16:1)  (cytoplasm)
   Genes: SCT1 [YBL011W] or GPT2 [YKR067W]
   Note: model.S(1281,1005) curated (PR #222)

28. dihydroxyacetone phosphate acyltransferase (18:0), ER membrane
   2 H+ + stearoyl-CoA + dihydroxyacetone phosphate -> coenzyme A + acylglycerone phosphate (18:0)  (cytoplasm)
   Genes: GPT2 [YKR067W]
   Note: model.S(1281,1006) curated (PR #222)

29. dihydroxyacetone phosphate acyltransferase (18:1), ER membrane
   2 H+ + oleoyl-CoA + dihydroxyacetone phosphate -> coenzyme A + acylglycerone phosphate (18:1)  (cytoplasm)
   Genes: GPT2 [YKR067W]
   Note: model.S(1281,1007) curated (PR #222)

30. glycerol-3-phosphate acyltransferase (16:0), lipid particle
   glycerol 3-phosphate + 2 H+ + palmitoyl-CoA -> coenzyme A + 1-acyl-sn-glycerol 3-phosphate (16:0)  (cytoplasm)
   Genes: GPT2 [YKR067W]
   Note: model.S(1281,1008) curated (PR #222)

31. 1-acyl-sn-glycerol-3-phosphate acyltransferase (1-16:0, 2-18:1), lipid particle
   oleoyl-CoA + 1-acyl-sn-glycerol 3-phosphate (16:0) -> coenzyme A + phosphatidate (1-16:0, 2-18:1)  (cytoplasm)
   Genes: SLC1 [YDL052C] or TGL4 [YKR089C] or TGL5 [YOR081C]

32. glycerol-3-phosphate acyltransferase (16:1), lipid particle
   glycerol 3-phosphate + 2 H+ + palmitoleoyl-CoA(4-) -> coenzyme A + 1-acyl-sn-glycerol 3-phosphate (16:1)  (cytoplasm)
   Genes: GPT2 [YKR067W]
   Note: model.S(1281,1009) curated (PR #222)

33. 1-acyl-sn-glycerol-3-phosphate acyltransferase (1-16:1, 2-18:1), lipid particle
   oleoyl-CoA + 1-acyl-sn-glycerol 3-phosphate (16:1) -> coenzyme A + phosphatidate (1-16:1, 2-18:1)  (cytoplasm)
   Genes: SLC1 [YDL052C] or TGL4 [YKR089C] or TGL5 [YOR081C]

34. glycerol-3-phosphate acyltransferase (18:0), lipid particle
   glycerol 3-phosphate + 2 H+ + stearoyl-CoA -> coenzyme A + 1-acyl-sn-glycerol 3-phosphate (18:0)  (cytoplasm)
   Genes: GPT2 [YKR067W]
   Note: model.S(1281,1010) curated (PR #222)

35. 1-acyl-sn-glycerol-3-phosphate acyltransferase (1-18:0, 2-18:1), lipid particle
   oleoyl-CoA + 1-acyl-sn-glycerol 3-phosphate (18:0) -> coenzyme A + phosphatidate (1-18:0, 2-18:1)  (cytoplasm)
   Genes: SLC1 [YDL052C] or TGL4 [YKR089C] or TGL5 [YOR081C]

36. glycerol-3-phosphate acyltransferase (18:1), lipid particle
   glycerol 3-phosphate + 2 H+ + oleoyl-CoA -> coenzyme A + 1-acyl-sn-glycerol 3-phosphate (18:1)  (cytoplasm)
   Genes: GPT2 [YKR067W]
   Note: model.S(1281,1011) curated (PR #222)

37. 1-acyl-sn-glycerol-3-phosphate acyltransferase (1-18:1, 2-18:1), lipid particle
   oleoyl-CoA + 1-acyl-sn-glycerol 3-phosphate (18:1) -> coenzyme A + phosphatidate (1-18:1, 2-18:1)  (cytoplasm)
   Genes: SLC1 [YDL052C] or TGL4 [YKR089C] or TGL5 [YOR081C]

38. dihydroxyacetone phosphate acyltransferase (16:0), lipid particle
   dihydroxyacetone phosphate + 2 H+ + palmitoyl-CoA -> coenzyme A + acylglycerone phosphate (16:0)  (cytoplasm)
   Genes: GPT2 [YKR067W]
   Note: model.S(605,1012) curated (PR #222)

39. dihydroxyacetone phosphate acyltransferase (16:1), lipid particle
   dihydroxyacetone phosphate + 2 H+ + palmitoleoyl-CoA(4-) -> coenzyme A + acylglycerone phosphate (16:1)  (cytoplasm)
   Genes: GPT2 [YKR067W]
   Note: model.S(605,1013) curated (PR #222)

40. dihydroxyacetone phosphate acyltransferase (18:0), lipid particle
   dihydroxyacetone phosphate + 2 H+ + stearoyl-CoA -> coenzyme A + acylglycerone phosphate (18:0)  (cytoplasm)
   Genes: GPT2 [YKR067W]
   Note: model.S(605,1014) curated (PR #222)

41. dihydroxyacetone phosphate acyltransferase (18:1), lipid particle
   dihydroxyacetone phosphate + 2 H+ + oleoyl-CoA -> coenzyme A + acylglycerone phosphate (18:1)  (cytoplasm)
   Genes: GPT2 [YKR067W]
   Note: model.S(605,1015) curated (PR #222)

42. PC (1-18:1, 2-16:1) diacylglycerol (1-18:1, 2-16:1) acyltransferase, ER membrane
   diglyceride (1-18:1, 2-16:1) + phosphatidylcholine (1-18:1, 2-16:1) <-> triglyceride (1-18:1, 2-16:1, 3-16:1) + 1-acylglycerophosphocholine (18:1)  (cytoplasm)
   Genes: LRO1 [YNR008W]

43. lysoPA phosphatase (16:0), vacuolar membrane
   H2O + 1-acyl-sn-glycerol 3-phosphate (16:0) -> phosphate + 2 H+ + 1-monoglyceride (16:0)  (cytoplasm)
   Genes: DPP1 [YDR284C]
   Note: model.S(1658,1918) curated (PR #222)

44. lysoPA phosphatase (16:1), vacuolar membrane
   H2O + 1-acyl-sn-glycerol 3-phosphate (16:1) -> phosphate + 2 H+ + 1-monoglyceride (16:1)  (cytoplasm)
   Genes: DPP1 [YDR284C]
   Note: model.S(1658,1919) curated (PR #222)

45. lysoPA phosphatase (18:0), vacuolar membrane
   H2O + 1-acyl-sn-glycerol 3-phosphate (18:0) -> phosphate + 2 H+ + 1-monoglyceride (18:0)  (cytoplasm)
   Genes: DPP1 [YDR284C]
   Note: model.S(1658,1920) curated (PR #222)

46. lysoPA phosphatase (18:1), vacuolar membrane
   H2O + 1-acyl-sn-glycerol 3-phosphate (18:1) -> phosphate + 2 H+ + 1-monoglyceride (18:1)  (cytoplasm)
   Genes: DPP1 [YDR284C]
   Note: model.S(1658,1921) curated (PR #222)

47. TAG lipase (1-16:0, 2-16:1, 3-16:0), lipid particle
   triglyceride (1-16:0, 2-16:1, 3-16:0) + H2O -> H+ + palmitate + diglyceride (1-16:0, 2-16:1)  (cytoplasm)
   Genes: LDH1 [YBR204C] or TGL4 [YKR089C] or TGL3 [YMR313C] or TGL5 [YOR081C] or ATG15 [YCR068W]

48. DAG lipase (1-16:0, 2-16:1), lipid particle
   diglyceride (1-16:0, 2-16:1) + H2O -> H+ + palmitoleate + 1-monoglyceride (16:0)  (cytoplasm)
   Genes: TGL3 [YMR313C]

49. MAG lipase (1-16:0), lipid particle
   H2O + 1-monoglyceride (16:0) -> H+ + palmitate + glycerol  (cytoplasm)
   Genes: YJU3 [YKL094W]

50. TAG lipase (1-16:0, 2-16:1, 3-16:1), lipid particle
   triglyceride (1-16:0, 2-16:1, 3-16:1) + H2O -> H+ + palmitoleate + diglyceride (1-16:0, 2-16:1)  (cytoplasm)
   Genes: LDH1 [YBR204C] or TGL4 [YKR089C] or TGL3 [YMR313C] or TGL5 [YOR081C]

51. TAG lipase (1-16:0, 2-16:1, 3-18:0), lipid particle
   triglyceride (1-16:0, 2-16:1, 3-18:0) + H2O -> H+ + stearate + diglyceride (1-16:0, 2-16:1)  (cytoplasm)
   Genes: LDH1 [YBR204C] or TGL4 [YKR089C] or TGL3 [YMR313C] or TGL5 [YOR081C]

52. TAG lipase (1-16:0, 2-16:1, 3-18:1), lipid particle
   triglyceride (1-16:0, 2-16:1, 3-18:1) + H2O -> H+ + oleate + diglyceride (1-16:0, 2-16:1)  (cytoplasm)
   Genes: LDH1 [YBR204C] or TGL4 [YKR089C] or TGL3 [YMR313C] or TGL5 [YOR081C]

53. TAG lipase (1-16:1, 2-16:1, 3-16:0), lipid particle
   triglyceride (1-16:1, 2-16:1, 3-16:0) + H2O -> H+ + palmitate + diglyceride (1-16:1, 2-16:1)  (cytoplasm)
   Genes: LDH1 [YBR204C] or TGL4 [YKR089C] or TGL3 [YMR313C] or TGL5 [YOR081C]

54. DAG lipase (1-16:1, 2-16:1), lipid particle
   diglyceride (1-16:1, 2-16:1) + H2O -> H+ + palmitoleate + 1-monoglyceride (16:1)  (cytoplasm)
   Genes: ATG15 [YCR068W] or TGL3 [YMR313C]

55. MAG lipase (1-16:1), lipid particle
   H2O + 1-monoglyceride (16:1) -> H+ + palmitoleate + glycerol  (cytoplasm)
   Genes: YJU3 [YKL094W]

56. TAG lipase (1-16:1, 2-16:1, 3-16:1), lipid particle
   triglyceride (1-16:1, 2-16:1, 3-16:1) + H2O -> H+ + palmitoleate + diglyceride (1-16:1, 2-16:1)  (cytoplasm)
   Genes: LDH1 [YBR204C] or TGL4 [YKR089C] or TGL3 [YMR313C] or TGL5 [YOR081C]

57. TAG lipase (1-16:1, 2-16:1, 3-18:0), lipid particle
   triglyceride (1-16:1, 2-16:1, 3-18:0) + H2O -> H+ + stearate + diglyceride (1-16:1, 2-16:1)  (cytoplasm)
   Genes: LDH1 [YBR204C] or TGL4 [YKR089C] or TGL3 [YMR313C] or TGL5 [YOR081C]

58. TAG lipase (1-16:1, 2-16:1, 3-18:1), lipid particle
   triglyceride (1-16:1, 2-16:1, 3-18:1) + H2O -> H+ + oleate + diglyceride (1-16:1, 2-16:1)  (cytoplasm)
   Genes: LDH1 [YBR204C] or TGL4 [YKR089C] or TGL3 [YMR313C] or TGL5 [YOR081C]

59. TAG lipase (1-18:0, 2-16:1, 3-16:0), lipid particle
   triglyceride (1-18:0, 2-16:1, 3-16:0) + H2O -> H+ + palmitate + diglyceride (1-18:0, 2-16:1)  (cytoplasm)
   Genes: LDH1 [YBR204C] or TGL4 [YKR089C] or TGL3 [YMR313C] or TGL5 [YOR081C]

60. DAG lipase (1-18:0, 2-16:1), lipid particle
   diglyceride (1-18:0, 2-16:1) + H2O -> H+ + palmitoleate + 1-monoglyceride (18:0)  (cytoplasm)
   Genes: TGL3 [YMR313C]

61. MAG lipase (1-18:0), lipid particle
   H2O + 1-monoglyceride (18:0) -> H+ + stearate + glycerol  (cytoplasm)
   Genes: YJU3 [YKL094W]

62. TAG lipase (1-18:0, 2-16:1, 3-16:1), lipid particle
   triglyceride (1-18:0, 2-16:1, 3-16:1) + H2O -> H+ + palmitoleate + diglyceride (1-18:0, 2-16:1)  (cytoplasm)
   Genes: LDH1 [YBR204C] or TGL4 [YKR089C] or TGL3 [YMR313C] or TGL5 [YOR081C]

63. TAG lipase (1-18:0, 2-16:1, 3-18:0), lipid particle
   triglyceride (1-18:0, 2-16:1, 3-18:0) + H2O -> H+ + stearate + diglyceride (1-18:0, 2-16:1)  (cytoplasm)
   Genes: LDH1 [YBR204C] or TGL4 [YKR089C] or TGL3 [YMR313C] or TGL5 [YOR081C]

64. TAG lipase (1-18:0, 2-16:1, 3-18:1), lipid particle
   triglyceride (1-18:0, 2-16:1, 3-18:1) + H2O -> H+ + oleate + diglyceride (1-18:0, 2-16:1)  (cytoplasm)
   Genes: LDH1 [YBR204C] or TGL4 [YKR089C] or TGL3 [YMR313C] or TGL5 [YOR081C]

65. TAG lipase (1-18:1, 2-16:1, 3-16:0), lipid particle
   triglyceride (1-18:1, 2-16:1, 3-16:0) + H2O -> H+ + palmitate + diglyceride (1-18:1, 2-16:1)  (cytoplasm)
   Genes: LDH1 [YBR204C] or TGL4 [YKR089C] or TGL3 [YMR313C] or TGL5 [YOR081C]

66. DAG lipase (1-18:1, 2-16:1), lipid particle
   diglyceride (1-18:1, 2-16:1) + H2O -> H+ + palmitoleate + 1-monoglyceride (18:1)  (cytoplasm)
   Genes: TGL3 [YMR313C]

67. MAG lipase (1-18:1), lipid particle
   H2O + 1-monoglyceride (18:1) -> H+ + oleate + glycerol  (cytoplasm)
   Genes: YJU3 [YKL094W]

68. TAG lipase (1-18:1, 2-16:1, 3-16:1), lipid particle
   triglyceride (1-18:1, 2-16:1, 3-16:1) + H2O -> H+ + palmitoleate + diglyceride (1-18:1, 2-16:1)  (cytoplasm)
   Genes: LDH1 [YBR204C] or TGL4 [YKR089C] or TGL3 [YMR313C] or TGL5 [YOR081C]

69. TAG lipase (1-18:1, 2-16:1, 3-18:0), lipid particle
   triglyceride (1-18:1, 2-16:1, 3-18:0) + H2O -> H+ + stearate + diglyceride (1-18:1, 2-16:1)  (cytoplasm)
   Genes: LDH1 [YBR204C] or TGL4 [YKR089C] or TGL3 [YMR313C] or TGL5 [YOR081C]

70. TAG lipase (1-18:1, 2-16:1, 3-18:1), lipid particle
   triglyceride (1-18:1, 2-16:1, 3-18:1) + H2O -> H+ + oleate + diglyceride (1-18:1, 2-16:1)  (cytoplasm)
   Genes: LDH1 [YBR204C] or TGL4 [YKR089C] or TGL3 [YMR313C] or TGL5 [YOR081C]

71. TAG lipase (1-16:0, 2-18:1, 3-16:0), lipid particle
   triglyceride (1-16:0, 2-18:1, 3-16:0) + H2O -> H+ + palmitate + diglyceride (1-16:0, 2-18:1)  (cytoplasm)
   Genes: LDH1 [YBR204C] or TGL4 [YKR089C] or TGL3 [YMR313C] or TGL5 [YOR081C]

72. DAG lipase (1-16:0, 2-18:1), lipid particle
   diglyceride (1-16:0, 2-18:1) + H2O -> H+ + oleate + 1-monoglyceride (16:0)  (cytoplasm)
   Genes: TGL3 [YMR313C]

73. TAG lipase (1-16:0, 2-18:1, 3-16:1), lipid particle
   triglyceride (1-16:0, 2-18:1, 3-16:1) + H2O -> H+ + palmitoleate + diglyceride (1-16:0, 2-18:1)  (cytoplasm)
   Genes: LDH1 [YBR204C] or TGL4 [YKR089C] or TGL3 [YMR313C] or TGL5 [YOR081C]

74. TAG lipase (1-16:0, 2-18:1, 3-18:0), lipid particle
   triglyceride (1-16:0, 2-18:1, 3-18:0) + H2O -> H+ + stearate + diglyceride (1-16:0, 2-18:1)  (cytoplasm)
   Genes: LDH1 [YBR204C] or TGL4 [YKR089C] or TGL3 [YMR313C] or TGL5 [YOR081C]

75. TAG lipase (1-16:0, 2-18:1, 3-18:1), lipid particle
   triglyceride (1-16:0, 2-18:1, 3-18:1) + H2O -> H+ + oleate + diglyceride (1-16:0, 2-18:1)  (cytoplasm)
   Genes: LDH1 [YBR204C] or TGL4 [YKR089C] or TGL3 [YMR313C] or TGL5 [YOR081C]

76. TAG lipase (1-16:1, 2-18:1, 3-16:0), lipid particle
   triglyceride (1-16:1, 2-18:1, 3-16:0) + H2O -> H+ + palmitate + diglyceride (1-16:1, 2-18:1)  (cytoplasm)
   Genes: LDH1 [YBR204C] or TGL4 [YKR089C] or TGL3 [YMR313C] or TGL5 [YOR081C]

77. DAG lipase (1-16:1, 2-18:1), lipid particle
   diglyceride (1-16:1, 2-18:1) + H2O -> H+ + oleate + 1-monoglyceride (16:1)  (cytoplasm)
   Genes: TGL3 [YMR313C]

78. TAG lipase (1-16:1, 2-18:1, 3-16:1), lipid particle
   triglyceride (1-16:1, 2-18:1, 3-16:1) + H2O -> H+ + palmitoleate + diglyceride (1-16:1, 2-18:1)  (cytoplasm)
   Genes: LDH1 [YBR204C] or TGL4 [YKR089C] or TGL3 [YMR313C] or TGL5 [YOR081C]

79. TAG lipase (1-16:1, 2-18:1, 3-18:0), lipid particle
   triglyceride (1-16:1, 2-18:1, 3-18:0) + H2O -> H+ + stearate + diglyceride (1-16:1, 2-18:1)  (cytoplasm)
   Genes: LDH1 [YBR204C] or TGL4 [YKR089C] or TGL3 [YMR313C] or TGL5 [YOR081C]

80. TAG lipase (1-16:1, 2-18:1, 3-18:1), lipid particle
   triglyceride (1-16:1, 2-18:1, 3-18:1) + H2O -> H+ + oleate + diglyceride (1-16:1, 2-18:1)  (cytoplasm)
   Genes: LDH1 [YBR204C] or TGL4 [YKR089C] or TGL3 [YMR313C] or TGL5 [YOR081C]

81. TAG lipase (1-18:0, 2-18:1, 3-16:0), lipid particle
   triglyceride (1-18:0, 2-18:1, 3-16:0) + H2O -> H+ + palmitate + diglyceride (1-18:0, 2-18:1)  (cytoplasm)
   Genes: LDH1 [YBR204C] or TGL4 [YKR089C] or TGL3 [YMR313C] or TGL5 [YOR081C]

82. DAG lipase (1-18:0, 2-18:1), lipid particle
   diglyceride (1-18:0, 2-18:1) + H2O -> H+ + oleate + 1-monoglyceride (18:0)  (cytoplasm)
   Genes: TGL3 [YMR313C]

83. TAG lipase (1-18:0, 2-18:1, 3-16:1), lipid particle
   triglyceride (1-18:0, 2-18:1, 3-16:1) + H2O -> H+ + palmitoleate + diglyceride (1-18:0, 2-18:1)  (cytoplasm)
   Genes: LDH1 [YBR204C] or TGL4 [YKR089C] or TGL3 [YMR313C] or TGL5 [YOR081C]

84. TAG lipase (1-18:0, 2-18:1, 3-18:0), lipid particle
   triglyceride (1-18:0, 2-18:1, 3-18:0) + H2O -> H+ + stearate + diglyceride (1-18:0, 2-18:1)  (cytoplasm)
   Genes: LDH1 [YBR204C] or TGL4 [YKR089C] or TGL3 [YMR313C] or TGL5 [YOR081C]

85. TAG lipase (1-18:0, 2-18:1, 3-18:1), lipid particle
   triglyceride (1-18:0, 2-18:1, 3-18:1) + H2O -> H+ + oleate + diglyceride (1-18:0, 2-18:1)  (cytoplasm)
   Genes: LDH1 [YBR204C] or TGL4 [YKR089C] or TGL3 [YMR313C] or TGL5 [YOR081C]

86. TAG lipase (1-18:1, 2-18:1, 3-16:0), lipid particle
   triglyceride (1-18:1, 2-18:1, 3-16:0) + H2O -> H+ + palmitate + diglyceride (1-18:1, 2-18:1)  (cytoplasm)
   Genes: LDH1 [YBR204C] or TGL4 [YKR089C] or TGL3 [YMR313C] or TGL5 [YOR081C]

87. DAG lipase (1-18:1, 2-18:1), lipid particle
   diglyceride (1-18:1, 2-18:1) + H2O -> H+ + oleate + 1-monoglyceride (18:1)  (cytoplasm)
   Genes: TGL3 [YMR313C]

88. TAG lipase (1-18:1, 2-18:1, 3-16:1), lipid particle
   triglyceride (1-18:1, 2-18:1, 3-16:1) + H2O -> H+ + palmitoleate + diglyceride (1-18:1, 2-18:1)  (cytoplasm)
   Genes: LDH1 [YBR204C] or TGL4 [YKR089C] or TGL3 [YMR313C] or TGL5 [YOR081C]

89. TAG lipase (1-18:1, 2-18:1, 3-18:0), lipid particle
   triglyceride (1-18:1, 2-18:1, 3-18:0) + H2O -> H+ + stearate + diglyceride (1-18:1, 2-18:1)  (cytoplasm)
   Genes: LDH1 [YBR204C] or TGL4 [YKR089C] or TGL3 [YMR313C] or TGL5 [YOR081C]

90. TAG lipase (1-18:1, 2-18:1, 3-18:1), lipid particle
   triglyceride (1-18:1, 2-18:1, 3-18:1) + H2O -> H+ + oleate + diglyceride (1-18:1, 2-18:1)  (cytoplasm)
   Genes: LDH1 [YBR204C] or TGL4 [YKR089C] or TGL3 [YMR313C] or TGL5 [YOR081C]

91. PC phospholipase A2 (1-16:0, 2-16:1), lipid particle
   H2O + phosphatidylcholine (1-16:0, 2-16:1) -> H+ + palmitoleate + 1-acylglycerophosphocholine (16:0)  (cytoplasm)
   Genes: TGL4 [YKR089C]

92. PC phospholipase A2 (1-16:1, 2-16:1), lipid particle
   H2O + phosphatidylcholine (1-16:1, 2-16:1) -> H+ + palmitoleate + 1-acylglycerophosphocholine (16:1)  (cytoplasm)
   Genes: TGL4 [YKR089C]

93. PC phospholipase A2 (1-18:0, 2-16:1), lipid particle
   H2O + phosphatidylcholine (1-18:0, 2-16:1) -> H+ + palmitoleate + 1-acylglycerophosphocholine (18:0)  (cytoplasm)
   Genes: TGL4 [YKR089C]

94. PC phospholipase A2 (1-18:1, 2-16:1), lipid particle
   H2O + phosphatidylcholine (1-18:1, 2-16:1) -> H+ + palmitoleate + 1-acylglycerophosphocholine (18:1)  (cytoplasm)
   Genes: TGL4 [YKR089C]

95. PC phospholipase A2 (1-16:0, 2-18:1), lipid particle
   H2O + phosphatidylcholine (1-16:0, 2-18:1) -> H+ + oleate + 1-acylglycerophosphocholine (16:0)  (cytoplasm)
   Genes: TGL4 [YKR089C]

96. PC phospholipase A2 (1-16:1, 2-18:1), lipid particle
   H2O + phosphatidylcholine (1-16:1, 2-18:1) -> H+ + oleate + 1-acylglycerophosphocholine (16:1)  (cytoplasm)
   Genes: TGL4 [YKR089C]

97. PC phospholipase A2 (1-18:0, 2-18:1), lipid particle
   H2O + phosphatidylcholine (1-18:0, 2-18:1) -> H+ + oleate + 1-acylglycerophosphocholine (18:0)  (cytoplasm)
   Genes: TGL4 [YKR089C]

98. PC phospholipase A2 (1-18:1, 2-18:1), lipid particle
   H2O + phosphatidylcholine (1-18:1, 2-18:1) -> H+ + oleate + 1-acylglycerophosphocholine (18:1)  (cytoplasm)
   Genes: TGL4 [YKR089C]

99. PE phospholipase A2 (1-16:0, 2-16:1), lipid particle
   H2O + phosphatidylethanolamine (1-16:0, 2-16:1) -> H+ + palmitoleate + 1-acylglycerophosphoethanolamine (16:0)  (cytoplasm)
   Genes: TGL4 [YKR089C]

100. lysoPE (1-16:0) oleoyl-CoA acyltransferase, lipid particle
   oleoyl-CoA + 1-acylglycerophosphoethanolamine (16:0) -> coenzyme A + phosphatidylethanolamine (1-16:0, 2-18:1)  (cytoplasm)
   Genes: TGL3 [YMR313C]

101. PE phospholipase A2 (1-16:0, 2-18:1), lipid particle
   H2O + phosphatidylethanolamine (1-16:0, 2-18:1) -> H+ + oleate + 1-acylglycerophosphoethanolamine (16:0)  (cytoplasm)
   Genes: TGL4 [YKR089C]

102. PE phospholipase A2 (1-16:1, 2-16:1), lipid particle
   H2O + phosphatidylethanolamine (1-16:1, 2-16:1) -> H+ + palmitoleate + 1-acylglycerophosphoethanolamine (16:1)  (cytoplasm)
   Genes: TGL4 [YKR089C]

103. lysoPE (1-16:1) oleoyl-CoA acyltransferase, lipid particle
   oleoyl-CoA + 1-acylglycerophosphoethanolamine (16:1) -> coenzyme A + phosphatidylethanolamine (1-16:1, 2-18:1)  (cytoplasm)
   Genes: TGL3 [YMR313C]

104. PE phospholipase A2 (1-16:1, 2-18:1), lipid particle
   H2O + phosphatidylethanolamine (1-16:1, 2-18:1) -> H+ + oleate + 1-acylglycerophosphoethanolamine (16:1)  (cytoplasm)
   Genes: TGL4 [YKR089C]

105. PE phospholipase A2 (1-18:0, 2-16:1), lipid particle
   H2O + phosphatidylethanolamine (1-18:0, 2-16:1) -> H+ + palmitoleate + 1-acylglycerophosphoethanolamine (18:0)  (cytoplasm)
   Genes: TGL4 [YKR089C]

106. lysoPE (1-18:0) oleoyl-CoA acyltransferase, lipid particle
   oleoyl-CoA + 1-acylglycerophosphoethanolamine (18:0) -> coenzyme A + phosphatidylethanolamine (1-18:0, 2-18:1)  (cytoplasm)
   Genes: TGL3 [YMR313C]

107. PE phospholipase A2 (1-18:0, 2-18:1), lipid particle
   H2O + phosphatidylethanolamine (1-18:0, 2-18:1) -> H+ + oleate + 1-acylglycerophosphoethanolamine (18:0)  (cytoplasm)
   Genes: TGL4 [YKR089C]

108. PE phospholipase A2 (1-18:1, 2-16:1), lipid particle
   H2O + phosphatidylethanolamine (1-18:1, 2-16:1) -> H+ + palmitoleate + 1-acylglycerophosphoethanolamine (18:1)  (cytoplasm)
   Genes: TGL4 [YKR089C]

109. lysoPE (1-18:1) oleoyl-CoA acyltransferase, lipid particle
   oleoyl-CoA + 1-acylglycerophosphoethanolamine (18:1) -> coenzyme A + phosphatidylethanolamine (1-18:1, 2-18:1)  (cytoplasm)
   Genes: TGL3 [YMR313C]

110. PE phospholipase A2 (1-18:1, 2-18:1), lipid particle
   H2O + phosphatidylethanolamine (1-18:1, 2-18:1) -> H+ + oleate + 1-acylglycerophosphoethanolamine (18:1)  (cytoplasm)
   Genes: TGL4 [YKR089C]

111. PA kinase (1-16:0, 2-16:1), Golgi membrane
   phosphatidate (1-16:0, 2-16:1) + H+ + ATP <-> ADP + 1,2-diacylglycerol 3-diphosphate (1-16:0, 2-16:1)  (cytoplasm)
   Note: model.S(1640,2934) curated (PR #222)

112. PA kinase (1-16:1, 2-16:1), Golgi membrane
   phosphatidate (1-16:1, 2-16:1) + H+ + ATP <-> ADP + 1,2-diacylglycerol 3-diphosphate (1-16:1, 2-16:1)  (cytoplasm)
   Note: model.S(1640,2935) curated (PR #222)

113. PA kinase (1-18:0, 2-16:1), Golgi membrane
   phosphatidate (1-18:0, 2-16:1) + H+ + ATP <-> ADP + 1,2-diacylglycerol 3-diphosphate (1-18:0, 2-16:1)  (cytoplasm)
   Note: model.S(1640,2936) curated (PR #222)

114. PA kinase (1-18:1, 2-16:1), Golgi membrane
   phosphatidate (1-18:1, 2-16:1) + H+ + ATP <-> ADP + 1,2-diacylglycerol 3-diphosphate (1-18:1, 2-16:1)  (cytoplasm)
   Note: model.S(1640,2937) curated (PR #222)

115. PA kinase (1-16:0, 2-18:1), Golgi membrane
   phosphatidate (1-16:0, 2-18:1) + H+ + ATP <-> ADP + 1,2-diacylglycerol 3-diphosphate (1-16:0, 2-18:1)  (cytoplasm)
   Note: model.S(1640,2938) curated (PR #222)

116. PA kinase (1-16:1, 2-18:1), Golgi membrane
   phosphatidate (1-16:1, 2-18:1) + H+ + ATP <-> ADP + 1,2-diacylglycerol 3-diphosphate (1-16:1, 2-18:1)  (cytoplasm)
   Note: model.S(1640,2939) curated (PR #222)

117. PA kinase (1-18:0, 2-18:1), Golgi membrane
   phosphatidate (1-18:0, 2-18:1) + H+ + ATP <-> ADP + 1,2-diacylglycerol 3-diphosphate (1-18:0, 2-18:1)  (cytoplasm)
   Note: model.S(1640,2940) curated (PR #222)

118. PA kinase (1-18:1, 2-18:1), Golgi membrane
   phosphatidate (1-18:1, 2-18:1) + H+ + ATP <-> ADP + 1,2-diacylglycerol 3-diphosphate (1-18:1, 2-18:1)  (cytoplasm)
   Note: model.S(1640,2941) curated (PR #222)

119. acyl-CoA:sn-glycerol-3-phosphate 1-O-acyltransferase
   Acyl-CoA + 1-acyl-sn-glycerol 3-phosphate <-> coenzyme A + 1,2-diacyl-sn-glycerol 3-phosphate  (cytoplasm)
   Genes: ICT1 [YLR099C] or LOA1 [YPR139C]
   Note: added after new annotation (PR #142)

120. Glycerol-2-phosphate phosphohydrolase
   H2O + glycerol 2-phosphate(2-) -> glycerol + phosphate  (cytoplasm)

121. glycerol-1-phosphate phosphohydrolase
   H2O + glycerol 1-phosphate -> glycerol + phosphate  (cytoplasm)
   Genes: GPP1 [YIL053W] or GPP2 [YER062C]
   Note: added after the Biolog update (PR #149); glycerol 1-phosphate_P Source

122. PA phosphatase (1-16:0, 2-16:1), vacuolar membrane
   phosphatidate (1-16:0, 2-16:1) + H2O -> phosphate + diglyceride (1-16:0, 2-16:1) + 2 H+  (cytoplasm)
   Genes: DPP1 [YDR284C]
   Note: model.S(1658,1044) curated (PR #222)

123. PA phosphatase (1-16:0, 2-18:1), vacuolar membrane
   H2O + phosphatidate (1-16:0, 2-18:1) -> phosphate + diglyceride (1-16:0, 2-18:1) + 2 H+  (cytoplasm)
   Genes: DPP1 [YDR284C]
   Note: model.S(1658,1045) curated (PR #222)

124. PA phosphatase (1-16:1, 2-16:1), vacuolar membrane
   H2O + phosphatidate (1-16:1, 2-16:1) -> phosphate + diglyceride (1-16:1, 2-16:1) + 2 H+  (cytoplasm)
   Genes: DPP1 [YDR284C]
   Note: model.S(1658,1046) curated (PR #222)

125. PA phosphatase (1-16:1, 2-18:1), vacuolar membrane
   H2O + phosphatidate (1-16:1, 2-18:1) -> phosphate + diglyceride (1-16:1, 2-18:1) + 2 H+  (cytoplasm)
   Genes: DPP1 [YDR284C]
   Note: model.S(1658,1047) curated (PR #222)

126. PA phosphatase (1-18:0, 2-16:1), vacuolar membrane
   H2O + phosphatidate (1-18:0, 2-16:1) -> phosphate + diglyceride (1-18:0, 2-16:1) + 2 H+  (cytoplasm)
   Genes: DPP1 [YDR284C]
   Note: model.S(1658,1048) curated (PR #222)

127. PA phosphatase (1-18:0, 2-18:1), vacuolar membrane
   H2O + phosphatidate (1-18:0, 2-18:1) -> phosphate + diglyceride (1-18:0, 2-18:1) + 2 H+  (cytoplasm)
   Genes: DPP1 [YDR284C]
   Note: model.S(1658,1049) curated (PR #222)

128. PA phosphatase (1-18:1, 2-16:1), vacuolar membrane
   H2O + phosphatidate (1-18:1, 2-16:1) -> phosphate + diglyceride (1-18:1, 2-16:1) + 2 H+  (cytoplasm)
   Genes: DPP1 [YDR284C]
   Note: model.S(1658,1050) curated (PR #222)

129. PA phosphatase (1-18:1, 2-18:1), vacuolar membrane
   H2O + phosphatidate (1-18:1, 2-18:1) -> phosphate + diglyceride (1-18:1, 2-18:1) + 2 H+  (cytoplasm)
   Genes: DPP1 [YDR284C]
   Note: model.S(1658,1051) curated (PR #222)

130. DGPP phosphatase (1-16:0, 2-16:1), vacuolar membrane
   H2O + 1,2-diacylglycerol 3-diphosphate (1-16:0, 2-16:1) -> phosphatidate (1-16:0, 2-16:1) + phosphate + 2 H+  (cytoplasm)
   Genes: DPP1 [YDR284C]
   Note: model.S(1658,1898) curated (PR #222)

131. PA kinase (1-16:0, 2-16:1), vacuolar membrane
   phosphatidate (1-16:0, 2-16:1) + H+ + ATP <-> ADP + 1,2-diacylglycerol 3-diphosphate (1-16:0, 2-16:1)  (cytoplasm)
   Note: model.S(1658,2942) curated (PR #222)

132. DGPP phosphatase (1-16:1, 2-16:1), vacuolar membrane
   H2O + 1,2-diacylglycerol 3-diphosphate (1-16:1, 2-16:1) -> phosphate + phosphatidate (1-16:1, 2-16:1) + 2 H+  (cytoplasm)
   Genes: DPP1 [YDR284C]
   Note: model.S(1658,1899) curated (PR #222)

133. PA kinase (1-16:1, 2-16:1), vacuolar membrane
   phosphatidate (1-16:1, 2-16:1) + H+ + ATP <-> ADP + 1,2-diacylglycerol 3-diphosphate (1-16:1, 2-16:1)  (cytoplasm)
   Note: model.S(1658,2943) curated (PR #222)

134. DGPP phosphatase (1-18:0, 2-16:1), vacuolar membrane
   H2O + 1,2-diacylglycerol 3-diphosphate (1-18:0, 2-16:1) -> phosphate + phosphatidate (1-18:0, 2-16:1) + 2 H+  (cytoplasm)
   Genes: DPP1 [YDR284C]
   Note: model.S(1658,1900) curated (PR #222)

135. PA kinase (1-18:0, 2-16:1), vacuolar membrane
   phosphatidate (1-18:0, 2-16:1) + H+ + ATP <-> ADP + 1,2-diacylglycerol 3-diphosphate (1-18:0, 2-16:1)  (cytoplasm)
   Note: model.S(1658,2944) curated (PR #222)

136. DGPP phosphatase (1-18:1, 2-16:1), vacuolar membrane
   H2O + 1,2-diacylglycerol 3-diphosphate (1-18:1, 2-16:1) -> phosphate + phosphatidate (1-18:1, 2-16:1) + 2 H+  (cytoplasm)
   Genes: DPP1 [YDR284C]
   Note: model.S(1658,1901) curated (PR #222)

137. PA kinase (1-18:1, 2-16:1), vacuolar membrane
   phosphatidate (1-18:1, 2-16:1) + H+ + ATP <-> ADP + 1,2-diacylglycerol 3-diphosphate (1-18:1, 2-16:1)  (cytoplasm)
   Note: model.S(1658,2945) curated (PR #222)

138. DGPP phosphatase (1-16:0, 2-18:1), vacuolar membrane
   H2O + 1,2-diacylglycerol 3-diphosphate (1-16:0, 2-18:1) -> phosphate + phosphatidate (1-16:0, 2-18:1) + 2 H+  (cytoplasm)
   Genes: DPP1 [YDR284C]
   Note: model.S(1658,1902) curated (PR #222)

139. PA kinase (1-16:0, 2-18:1), vacuolar membrane
   phosphatidate (1-16:0, 2-18:1) + H+ + ATP <-> ADP + 1,2-diacylglycerol 3-diphosphate (1-16:0, 2-18:1)  (cytoplasm)
   Note: model.S(1658,2946) curated (PR #222)

140. DGPP phosphatase (1-16:1, 2-18:1), vacuolar membrane
   H2O + 1,2-diacylglycerol 3-diphosphate (1-16:1, 2-18:1) -> phosphate + phosphatidate (1-16:1, 2-18:1) + 2 H+  (cytoplasm)
   Genes: DPP1 [YDR284C]
   Note: model.S(1658,1903) curated (PR #222)

141. PA kinase (1-16:1, 2-18:1), vacuolar membrane
   phosphatidate (1-16:1, 2-18:1) + H+ + ATP <-> ADP + 1,2-diacylglycerol 3-diphosphate (1-16:1, 2-18:1)  (cytoplasm)
   Note: model.S(1658,2947) curated (PR #222)

142. DGPP phosphatase (1-18:0, 2-18:1), vacuolar membrane
   H2O + 1,2-diacylglycerol 3-diphosphate (1-18:0, 2-18:1) -> phosphate + phosphatidate (1-18:0, 2-18:1) + 2 H+  (cytoplasm)
   Genes: DPP1 [YDR284C]
   Note: model.S(1658,1904) curated (PR #222)

143. PA kinase (1-18:0, 2-18:1), vacuolar membrane
   phosphatidate (1-18:0, 2-18:1) + H+ + ATP <-> ADP + 1,2-diacylglycerol 3-diphosphate (1-18:0, 2-18:1)  (cytoplasm)
   Note: model.S(1658,2948) curated (PR #222)

144. DGPP phosphatase (1-18:1, 2-18:1), vacuolar membrane
   H2O + 1,2-diacylglycerol 3-diphosphate (1-18:1, 2-18:1) -> phosphate + phosphatidate (1-18:1, 2-18:1) + 2 H+  (cytoplasm)
   Genes: DPP1 [YDR284C]
   Note: model.S(1658,1905) curated (PR #222)

145. PA kinase (1-18:1, 2-18:1), vacuolar membrane
   phosphatidate (1-18:1, 2-18:1) + H+ + ATP <-> ADP + 1,2-diacylglycerol 3-diphosphate (1-18:1, 2-18:1)  (cytoplasm)
   Note: model.S(1658,2949) curated (PR #222)

Genes: YPR1, GRE3, DAK2, DAK1, GPP2, GPP1, SCT1, GPT2, ALE1, SLC1, TGL4, TGL5, PAH1, DPP1, ARE1, ARE2, DGA1, LRO1, LDH1, TGL3, ATG15, YJU3, ICT1, LOA1